Lachnobacterium_bovis_C6A12_[LacbovC6A12_FD]-draft (thh32/MiMiC2): Calvin-Benson-Bassham cycle
Organism: Lachnobacterium bovis C6A12
11 reactions and 3 genes.

- ATP + 3-Phosphoglycerate <-> ADP + 1,3-Bisphospho-D-glycerate in the cytosol. ATP:3-phospho-D-glycerate 1-phosphotransferase (EC 2.7.2.3), encoded by scaffold00010_13971_15179.
- H+ + NADPH + 1,3-Bisphospho-D-glycerate -> Phosphate + NADP + Glyceraldehyde3-phosphate in the cytosol. D-Glyceraldehyde-3-phosphate:NADP+ oxidoreductase(phosphorylating) (EC 1.2.1.13), encoded by scaffold00010_12832_13830.
- D-fructose-6-phosphate + Glyceraldehyde3-phosphate <-> D-Xylulose5-phosphate + D-Erythrose4-phosphate in the cytosol. D-Fructose 6-phosphate:D-glyceraldehyde-3-phosphate glycolaldehyde transferase (EC 2.2.1.1), encoded by scaffold00007_99837_98923.
- Glyceraldehyde3-phosphate + Sedoheptulose7-phosphate <-> ribose-5-phosphate + D-Xylulose5-phosphate in the cytosol. Sedoheptulose-7-phosphate:D-glyceraldehyde-3-phosphate glycolaldehyde transferase (EC 2.2.1.1), encoded by scaffold00007_99837_98923.
- ribose-5-phosphate + Aminofructose 6-phosphate <-> Sedoheptulose7-phosphate + Iminoerythrose 4-phosphate in the cytosol. sedoheptulose-7-phosphate:D-glyceraldehyde-3-phosphate glycolaldehydetransferase (EC 2.2.1.1), encoded by scaffold00007_99837_98923.
- TPP + Sedoheptulose7-phosphate <-> ribose-5-phosphate + 2-(1,2-Dihydroxyethyl)-TPP in the cytosol. D-Sedoheptulose-7-phosphate:thiamin diphosphate glycolaldehydetransferase (EC 2.2.1.1), encoded by scaffold00007_99837_98923.
- TPP + D-Xylulose5-phosphate <-> Glyceraldehyde3-phosphate + 2-(1,2-Dihydroxyethyl)-TPP in the cytosol. D-xylulose-5-phosphate:thiamin diphosphate glycolaldehydetransferase (EC 2.2.1.1), encoded by scaffold00007_99837_98923.
- Glyceraldehyde3-phosphate + Sedoheptulose7-phosphate <-> D-Xylulose5-phosphate + alpha-D-Ribose 5-phosphate in the cytosol. Sedoheptulose-7-phosphate:D-glyceraldehyde-3-phosphate glycolaldehyde transferase (EC 2.2.1.1), encoded by scaffold00007_99837_98923.
- Glyceraldehyde3-phosphate + 6-O-phosphonato-beta-D-fructofuranose <-> D-Xylulose5-phosphate + D-Erythrose4-phosphate in the cytosol. beta-D-Fructose 6-phosphate:D-glyceraldehyde-3-phosphate glycolaldehyde transferase (EC 2.2.1.1), encoded by scaffold00007_99837_98923.
- Aminofructose 6-phosphate + alpha-D-Ribose 5-phosphate <-> Sedoheptulose7-phosphate + Iminoerythrose 4-phosphate in the cytosol. sedoheptulose-7-phosphate:D-glyceraldehyde-3-phosphate glycolaldehydetransferase (EC 2.2.1.1), encoded by scaffold00007_99837_98923.
- TPP + Sedoheptulose7-phosphate <-> 2-(1,2-Dihydroxyethyl)-TPP + alpha-D-Ribose 5-phosphate in the cytosol. D-Sedoheptulose-7-phosphate:thiamin diphosphate glycolaldehydetransferase (EC 2.2.1.1), encoded by scaffold00007_99837_98923.

Genes: scaffold00010_12832_13830, scaffold00007_99837_98923, scaffold00010_13971_15179